Psychrobacter_sp__A36_bc80__testmultiplegenomes_RAST_fbamodel_SEED_model (TheMEMOLab/SalmonMicrobialGenomeAtlas_SMGA): Streptomycin biosynthesis
Organism: Psychrobacter sp.
5 reactions and 5 genes.
The model file names no subsystems; reactions are grouped by the subsystem or pathway that their identifiers have in BiGG, VMH, KEGG or MetaCyc, so a group may be only a fragment of its pathway.

- Glucose-1-phosphate + TTP => PPi + dTDPglucose in the cytosol_0. dTTP:alpha-D-glucose-1-phosphate thymidylyltransferase (EC 2.7.7.24), encoded by Psychrobacter_sp._A36_bc80__testmultiplegenomes.RAST.CDS.491.
- dTDPglucose => H2O + dTDP-4-oxo-6-deoxy-D-glucose in the cytosol_0. dTDPglucose 4,6-hydro-lyase (EC 4.2.1.46), encoded by Psychrobacter_sp._A36_bc80__testmultiplegenomes.RAST.CDS.493.
- dTDP-4-oxo-6-deoxy-D-glucose <=> dTDP-4-oxo-L-rhamnose in the cytosol_0. dTDP-4-dehydro-6-deoxy-D-glucose 3,5-epimerase (EC 5.1.3.13), encoded by Psychrobacter_sp._A36_bc80__testmultiplegenomes.RAST.CDS.490.
- NADP + dTDP-rhamnose <=> NADPH + H+ + dTDP-4-oxo-L-rhamnose in the cytosol_0. dTDP-6-deoxy-L-mannose:NADP+ 4-oxidoreductase (EC 1.1.1.133), encoded by Psychrobacter_sp._A36_bc80__testmultiplegenomes.RAST.CDS.492.
- H2O + Inositol 3-phosphate => Phosphate + L-Inositol in the cytosol_0. 1D myo Inositol 3 phosphate phosphohydrolase (EC 3.1.3.25), encoded by Psychrobacter_sp._A36_bc80__testmultiplegenomes.RAST.CDS.248.